Pentose phosphate pathway - Legionella pneumophila subsp. pneumophila LPE509
KEGG pathway lpu00030
Organism: Legionella pneumophila subsp. pneumophila LPE509 (Prokaryotes > Bacteria > other Gammaproteobacteria > Legionella)
Projected from a reference pathway through KEGG orthologs, so not all of it need apply to this organism.
Class: Metabolism > Carbohydrate metabolism

[Entner-Doudoroff pathway, glucose-6P => glyceraldehyde-3P + pyruvate (module M00008, complete in this genome)]
1. beta-D-Glucose 6-phosphate => D-Glucono-1,5-lactone 6-phosphate. beta-D-Glucose 6-phosphate + NADP+ <=> D-Glucono-1,5-lactone 6-phosphate + NADPH + H+ (R02736, EC 1.1.1.363, 1.1.1.49). Catalysed by glucose-6-phosphate 1-dehydrogenase: LPE509_02806.
2. D-Glucono-1,5-lactone 6-phosphate => 6-Phospho-D-gluconate. D-Glucono-1,5-lactone 6-phosphate + H2O <=> 6-Phospho-D-gluconate (R02035, EC 3.1.1.31). Catalysed by 6-phosphogluconolactonase: LPE509_02805.
3. 6-Phospho-D-gluconate => 2-Dehydro-3-deoxy-6-phospho-D-gluconate. 6-Phospho-D-gluconate <=> 2-Dehydro-3-deoxy-6-phospho-D-gluconate + H2O (R02036, EC 4.2.1.12). Catalysed by phosphogluconate dehydratase: LPE509_02804.
4. 2-Dehydro-3-deoxy-6-phospho-D-gluconate <=> D-Glyceraldehyde 3-phosphate + Pyruvate (R05605, EC 4.1.2.14). Catalysed by 2-dehydro-3-deoxyphosphogluconate aldolase / (4S)-4-hydroxy-2-oxoglutarate aldolase: LPE509_02271, LPE509_02802.

[Pentose phosphate pathway (Pentose phosphate cycle) (module M00004, partly present)]
1. beta-D-Glucose 6-phosphate => D-Glucono-1,5-lactone 6-phosphate. Reaction R02736 (LPE509_02806), as in step 1 of module M00008. Alternatively: beta-D-Glucose 6-phosphate + NAD+ <=> D-Glucono-1,5-lactone 6-phosphate + NADH + H+ (R10907, EC 1.1.1.363). Catalysed by glucose-6-phosphate 1-dehydrogenase: LPE509_02806.
2. D-Glucono-1,5-lactone 6-phosphate => 6-Phospho-D-gluconate. Reaction R02035 (LPE509_02805), as in step 2 of module M00008.
3. 6-Phospho-D-gluconate => D-Ribulose 5-phosphate. Reaction R01528 or R10221. No gene is listed for this step.
4. D-Ribulose 5-phosphate <=> D-Xylulose 5-phosphate (R01529, EC 5.1.3.1). Catalysed by ribulose-phosphate 3-epimerase: LPE509_02549.
5. From the product of step 3: D-Ribulose 5-phosphate <=> D-Ribose 5-phosphate. D-Ribose 5-phosphate <=> D-Ribulose 5-phosphate (R01056, EC 5.3.1.6). Catalysed by ribose 5-phosphate isomerase A: LPE509_03145.
6. D-Ribose 5-phosphate + D-Xylulose 5-phosphate <=> Sedoheptulose 7-phosphate + D-Glyceraldehyde 3-phosphate. Sedoheptulose 7-phosphate + D-Glyceraldehyde 3-phosphate <=> D-Ribose 5-phosphate + D-Xylulose 5-phosphate (R01641, EC 2.2.1.1). Catalysed by transketolase: LPE509_03097.
7. Sedoheptulose 7-phosphate + D-Glyceraldehyde 3-phosphate <=> D-Erythrose 4-phosphate + D-Fructose 6-phosphate. Reaction R08575. No gene is listed for this step.
8. D-Erythrose 4-phosphate + D-Xylulose 5-phosphate <=> D-Fructose 6-phosphate + D-Glyceraldehyde 3-phosphate. D-Fructose 6-phosphate + D-Glyceraldehyde 3-phosphate <=> D-Erythrose 4-phosphate + D-Xylulose 5-phosphate (R01067, EC 2.2.1.1). Catalysed by transketolase: LPE509_03097.
9. D-Fructose 6-phosphate <=> alpha-D-Glucose 6-phosphate. alpha-D-Glucose 6-phosphate <=> D-Fructose 6-phosphate (R13199, EC 5.3.1.9). Catalysed by glucose-6-phosphate isomerase: LPE509_02452.
10. alpha-D-Glucose 6-phosphate <=> beta-D-Glucose 6-phosphate (R02739, EC 5.3.1.9). Catalysed by glucose-6-phosphate isomerase: LPE509_02452.

[Further reactions]
  D-Fructose 6-phosphate => D-Fructose 1,6-bisphosphate. ATP + D-Fructose 6-phosphate <=> ADP + D-Fructose 1,6-bisphosphate (R00756, EC 2.7.1.11). Catalysed by ATP-dependent phosphofructokinase / diphosphate-dependent phosphofructokinase: LPE509_01277.
  D-Fructose 1,6-bisphosphate <=> D-Glyceraldehyde 3-phosphate. D-Fructose 1,6-bisphosphate <=> Glycerone phosphate + D-Glyceraldehyde 3-phosphate (R01068, EC 4.1.2.13). Catalysed by fructose-bisphosphate aldolase, class I: LPE509_02750.
  D-Ribose 5-phosphate <=> 5-Phospho-alpha-D-ribose 1-diphosphate. ATP + D-Ribose 5-phosphate <=> AMP + 5-Phospho-alpha-D-ribose 1-diphosphate (R01049, EC 2.7.6.1). Catalysed by ribose-phosphate pyrophosphokinase: LPE509_01086, LPE509_02167, LPE509_02672.
  D-Fructose 6-phosphate <=> D-Fructose 1,6-bisphosphate. Diphosphate + D-Fructose 6-phosphate <=> Orthophosphate + D-Fructose 1,6-bisphosphate (R00764, EC 2.7.1.90). Catalysed by ATP-dependent phosphofructokinase / diphosphate-dependent phosphofructokinase: LPE509_01277.
  alpha-D-Glucose 6-phosphate <=> beta-D-Fructose 6-phosphate (R02740, EC 5.3.1.9). Catalysed by glucose-6-phosphate isomerase: LPE509_02452.
  alpha-D-Ribose 1-phosphate <=> D-Ribose 5-phosphate (R01057, EC 5.4.2.2, 5.4.2.7). Catalysed by phosphopentomutase: LPE509_02578; phosphomannomutase / phosphoglucomutase: LPE509_00575.
  2-Deoxy-D-ribose 1-phosphate <=> 2-Deoxy-D-ribose 5-phosphate (R02749, EC 5.4.2.7). Catalysed by phosphopentomutase: LPE509_02578.
  2-Deoxy-D-ribose 5-phosphate <=> D-Glyceraldehyde 3-phosphate. 2-Deoxy-D-ribose 5-phosphate <=> D-Glyceraldehyde 3-phosphate + Acetaldehyde (R01066, EC 4.1.2.4). Catalysed by deoxyribose-phosphate aldolase: LPE509_01770.

[Modules complete in this genome]
  PRPP biosynthesis, ribose-5P => PRPP (M00005)
  Entner-Doudoroff pathway, glucose-6P => glyceraldehyde-3P + pyruvate (M00008)
